One subsystem of Lactobacillus brevis KB290 (Tjmoutinho/Lactobacillus), a genome-scale metabolic model of Levilactobacillus brevis KB290: 3 reactions and 3 genes.
The model file names no subsystems; reactions are grouped by the subsystem or pathway that their identifiers have in BiGG, VMH, KEGG or MetaCyc, so a group may be only a fragment of its pathway.

reaction | equation | compartment | EC | gene rule | PMID
beta-Alanyl-N(pai)-methyl-L-histidine hydrolase | H2O + Anserine <=> beta-Alanine + 1-Methylhistidine | cytosol | 3.4.13.20, 3.4.13.5 | 1001583_._3_._peg_._853 | -
N-Formyl-L-aspartate amidohydrolase | H2O + N-Formyl-L-aspartate <=> L-Aspartate + Formate | cytosol | 3.5.1.15, 3.5.1.8 | 1001583_._3_._peg_._241 | -
5-Formiminotetrahydrofolate:L-glutamate N-formiminotransferase | L-Glutamate + 5-Formiminotetrahydrofolate <=> Tetrahydrofolate + N-Formimino-L-glutamate | cytosol | 2.1.2.5 | 1001583_._3_._peg_._992 | -

Genes: 1001583_._3_._peg_._853, 1001583_._3_._peg_._241, 1001583_._3_._peg_._992

Subsystem: Histidine metabolism